A KEGG organism pathway
Organism: Bacillus amyloliquefaciens IT-45 (Prokaryotes > Bacteria > Bacilli > Bacillus)
Projected from a reference pathway through KEGG orthologs, so not all of it need apply to this organism.

Reaction sequence 1
(1) L-Arginine => Agmatine. L-Arginine <=> Agmatine + CO2 (R00566, EC 4.1.1.19). Catalysed by arginine decarboxylase: KSO_012115.
(2) Agmatine => Putrescine. Agmatine + H2O <=> Putrescine + Urea (R01157, EC 3.5.3.11). Catalysed by agmatinase: KSO_001735.
(3) New starting compound: S-Adenosyl-L-methionine => S-Adenosylmethioninamine. S-Adenosyl-L-methionine + H+ <=> S-Adenosylmethioninamine + CO2 (R00178, EC 4.1.1.50). Catalysed by S-adenosylmethionine decarboxylase: KSO_006010.
(4) S-Adenosylmethioninamine + Putrescine => Spermidine. S-Adenosylmethioninamine + Putrescine <=> 5'-Methylthioadenosine + Spermidine (R01920, EC 2.5.1.16). Catalysed by spermidine synthase: KSO_001730.

Reaction sequence 2
(1) L-Ornithine <=> L-Glutamate 5-semialdehyde. L-Ornithine + 2-Oxoglutarate <=> L-Glutamate 5-semialdehyde + L-Glutamate (R00667, EC 2.6.1.13). Catalysed by ornithine--oxo-acid transaminase: rocD (KSO_000450).
(2) L-Glutamate 5-semialdehyde <=> (S)-1-Pyrroline-5-carboxylate. L-Glutamate 5-semialdehyde <=> (S)-1-Pyrroline-5-carboxylate + H2O (R03314). Non-enzymatic.
(3) (S)-1-Pyrroline-5-carboxylate <=> L-Proline. L-Proline + NAD+ <=> (S)-1-Pyrroline-5-carboxylate + NADH + H+ (R01248, EC 1.5.1.2). Catalysed by pyrroline-5-carboxylate reductase: KSO_010040, KSO_008430. Alternatively: L-Proline + NADP+ <=> (S)-1-Pyrroline-5-carboxylate + NADPH + H+ (R01251, EC 1.5.1.2). Catalysed by pyrroline-5-carboxylate reductase: KSO_010040, KSO_008430.
(4) L-Proline => (S)-1-Pyrroline-5-carboxylate. L-Proline + Quinone <=> (S)-1-Pyrroline-5-carboxylate + Hydroquinone (R01253, EC 1.5.5.2). Catalysed by proline dehydrogenase: KSO_004175, KSO_017940.

Reaction sequence 3
(1) L-Glutamate => L-Glutamyl 5-phosphate. ATP + L-Glutamate <=> ADP + L-Glutamyl 5-phosphate (R00239, EC 2.7.2.11). Catalysed by glutamate 5-kinase: KSO_010045, KSO_012920.
(2) L-Glutamyl 5-phosphate => L-Glutamate 5-semialdehyde. L-Glutamate 5-semialdehyde + Orthophosphate + NADP+ <=> L-Glutamyl 5-phosphate + NADPH + H+ (R03313, EC 1.2.1.41). Catalysed by glutamate-5-semialdehyde dehydrogenase: proA (KSO_012915).
(3) L-Glutamate 5-semialdehyde <=> (S)-1-Pyrroline-5-carboxylate. L-Glutamate 5-semialdehyde <=> (S)-1-Pyrroline-5-carboxylate + H2O (R03314). Non-enzymatic.
(4) (S)-1-Pyrroline-5-carboxylate <=> L-Proline. Reaction R01251 (KSO_010040, KSO_008430), as in step 3 of reaction sequence 2.

Further reactions
N4-Acetylaminobutanal => 4-Acetamidobutanoate. N4-Acetylaminobutanal + NAD+ + H2O <=> 4-Acetamidobutanoate + NADH + H+ (R05050, EC 1.2.1.3). Catalysed by aldehyde dehydrogenase (NAD+): KSO_005720, KSO_000645, KSO_009835.
L-Glutamate 5-semialdehyde => L-Glutamate. L-Glutamate 5-semialdehyde + NADP+ + H2O <=> L-Glutamate + NADPH + H+ (R13148, EC 1.2.1.88). Catalysed by 1-pyrroline-5-carboxylate dehydrogenase: KSO_001570, KSO_017935.
L-Arginine => L-Ornithine. L-Arginine + H2O <=> L-Ornithine + Urea (R00551, EC 3.5.3.1). Catalysed by arginase: KSO_000460.
N(omega)-Hydroxyarginine => Nitric oxide. 2 N(omega)-Hydroxyarginine + Reduced flavodoxin + 2 Oxygen <=> 2 L-Citrulline + 2 Nitric oxide + Oxidized flavodoxin + 2 H2O (R11713, EC 1.14.14.47). Catalysed by nitric-oxide synthase, bacterial: KSO_015890.
L-Arginine => N(omega)-Hydroxyarginine. 2 L-Arginine + 2 Reduced flavodoxin + 2 Oxygen <=> 2 N(omega)-Hydroxyarginine + 2 Oxidized flavodoxin + 2 H2O (R11712, EC 1.14.14.47). Catalysed by nitric-oxide synthase, bacterial: KSO_015890.
4-Aminobutyraldehyde => 4-Aminobutanoate. 4-Aminobutyraldehyde + NADP+ + H2O <=> 4-Aminobutanoate + NADPH + H+ (R01986, EC 1.2.1.3). Catalysed by aldehyde dehydrogenase (NAD+): KSO_005720, KSO_000645, KSO_009835.
4-Aminobutyraldehyde => 4-Aminobutanoate. 4-Aminobutyraldehyde + NAD+ + H2O <=> 4-Aminobutanoate + NADH + H+ (R02549, EC 1.2.1.3). Catalysed by aldehyde dehydrogenase (NAD+): KSO_005720, KSO_000645, KSO_009835.
Putrescine => N-Acetylputrescine. Acetyl-CoA + Putrescine <=> CoA + N-Acetylputrescine (R01154, EC 2.3.1.57). Catalysed by diamine N-acetyltransferase: KSO_016725.
L-Glutamate 5-semialdehyde => L-Glutamate. L-Glutamate 5-semialdehyde + NAD+ + H2O <=> L-Glutamate + NADH + H+ (R00245, EC 1.2.1.88). Catalysed by 1-pyrroline-5-carboxylate dehydrogenase: KSO_001570, KSO_017935.
(S)-1-Pyrroline-5-carboxylate => L-Glutamate. (S)-1-Pyrroline-5-carboxylate + NAD+ + 2 H2O <=> L-Glutamate + NADH + H+ (R00707, EC 1.2.1.88). Catalysed by 1-pyrroline-5-carboxylate dehydrogenase: KSO_001570, KSO_017935.
L-1-Pyrroline-3-hydroxy-5-carboxylate => Hydroxyproline. Hydroxyproline + NAD+ <=> L-1-Pyrroline-3-hydroxy-5-carboxylate + NADH + H+ (R03291, EC 1.5.1.2). Catalysed by pyrroline-5-carboxylate reductase: KSO_010040, KSO_008430.
L-1-Pyrroline-3-hydroxy-5-carboxylate => Hydroxyproline. Hydroxyproline + NADP+ <=> L-1-Pyrroline-3-hydroxy-5-carboxylate + NADPH + H+ (R03293, EC 1.5.1.2). Catalysed by pyrroline-5-carboxylate reductase: KSO_010040, KSO_008430.
L-4-Hydroxyglutamate semialdehyde => L-erythro-4-Hydroxyglutamate. L-erythro-4-Hydroxyglutamate + NADH + H+ <=> L-4-Hydroxyglutamate semialdehyde + NAD+ + H2O (R05051, EC 1.2.1.88). Catalysed by 1-pyrroline-5-carboxylate dehydrogenase: KSO_001570, KSO_017935.
L-erythro-4-Hydroxyglutamate => (4R)-4-Hydroxy-2-oxoglutarate. L-erythro-4-Hydroxyglutamate + 2-Oxoglutarate <=> (4R)-4-Hydroxy-2-oxoglutarate + L-Glutamate (R05052, EC 2.6.1.1). Catalysed by aspartate aminotransferase: KSO_009160; aspartate aminotransferase: KSO_014975.
L-erythro-4-Hydroxyglutamate => (4R)-4-Hydroxy-2-oxoglutarate. D-Aspartate + (4R)-4-Hydroxy-2-oxoglutarate <=> Oxaloacetate + L-erythro-4-Hydroxyglutamate (R05053, EC 2.6.1.21). Catalysed by D-alanine transaminase: KSO_014925.
L-1-Pyrroline-3-hydroxy-5-carboxylate => L-erythro-4-Hydroxyglutamate. L-1-Pyrroline-3-hydroxy-5-carboxylate + NAD+ + 2 H2O <=> L-erythro-4-Hydroxyglutamate + NADH + H+ (R04444, EC 1.2.1.88). Catalysed by 1-pyrroline-5-carboxylate dehydrogenase: KSO_001570, KSO_017935.
L-1-Pyrroline-3-hydroxy-5-carboxylate => L-erythro-4-Hydroxyglutamate. L-1-Pyrroline-3-hydroxy-5-carboxylate + NADP+ + 2 H2O <=> L-erythro-4-Hydroxyglutamate + NADPH + H+ (R04445, EC 1.2.1.88). Catalysed by 1-pyrroline-5-carboxylate dehydrogenase: KSO_001570, KSO_017935.

This pathway is Arginine and proline metabolism - Bacillus amyloliquefaciens IT-45.
KEGG pathway bami00330
Class: Metabolism > Amino acid metabolism

Modules complete in this genome
Polyamine biosynthesis, arginine => agmatine => putrescine => spermidine (M00133)
Proline biosynthesis, glutamate => proline (M00015)
Proline degradation, proline => glutamate (M00970)
Proline metabolism (M00972)
